One subsystem of Path2Models BMID000000141660, a genome-scale metabolic model of Staphylococcus aureus (strain COL): 6 reactions and 7 genes.
The model assigns no subsystems; reactions are grouped by the KEGG pathway of their KEGG reaction, so a group may be only a fragment of its pathway. Arrows are two-way because the pipeline did not curate directions.

reaction | equation | compartment | EC | gene rule | PMID
O3-acetyl-L-serine:hydrogen-sulfide 2-amino-2-carboxyethyltransferase | acetate + L-cysteine zwitterion <=> O-acetyl-L-serine zwitterion + hydrogen sulfide | intracellular | 2.5.1.47, 2.5.1.49, 2.5.1.65, 4.2.99.8 | SACOL0100 or SACOL0502 or SACOL0557 | -
acetyl-CoA:L-serine O-acetyltransferase | CoA + O-acetyl-L-serine zwitterion <=> acetyl-CoA(4-) + L-serine | intracellular | 2.3.1.30 | SACOL0575 | -
O4-succinyl-L-homoserine:hydrogen sulfide S-(3-amino-3-carboxypropyl)transferase | O-succinyl-L-homoserinate(1-) + hydrogen sulfide <=> homocysteine zwitterion + succinate(2-) | intracellular | 2.5.1.-, 2.5.1.48, 4.2.99.9 | SACOL0431 or SACOL0503 | -
hydrogen-sulfide:NADP+ oxidoreductase | 3 H2O + 3 NADP(+) + hydrogen sulfide <=> 3 H(+) + 3 NADPH + HSO(3)(-) | intracellular | 1.8.1.2, 1.8.2.2 | SACOL2639 | -
Hydrogen-sulfide:ferredoxin oxidoreductase | 8 H(+) + 3 reduced ferredoxin + HSO(3)(-) <=> 3 oxidized ferredoxin + 3 H2O + hydrogen sulfide | intracellular | 1.8.7.1 | SACOL2639 | -
hydrogen-sulfide:acceptor oxidoreductase | 3 H2O + hydrogen sulfide + an oxidized electron acceptor <=> 6 H(+) + AH2 + HSO(3)(-) | intracellular | 1.8.99.1 | SACOL2639 | -

Genes: SACOL0431, SACOL0503, SACOL0100, SACOL0502, SACOL0557, SACOL0575, SACOL2639

Subsystem: Sulfur metabolism